Nucleotide excision repair - Streptococcus agalactiae 2603 (serotype V)
KEGG pathway sag03420
Organism: Streptococcus agalactiae 2603 (serotype V) (Prokaryotes > Bacteria > Bacilli > Streptococcus)
Derived from the reference map by orthology, which does not show that the pathway is active here.
Class: Genetic Information Processing > Replication and repair

Genes:
* mfd (SAG0008): transcription-repair coupling factor [K03723; EC 5.6.2.4]
* uvrA (SAG1709): excinuclease ABC, A subunit [K03701]
* uvrB (SAG1464): excinuclease ABC, B subunit [K03702]
* uvrC (SAG1222): excinuclease ABC, C subunit [K03703]
* pcrA (SAG1142): ATP-dependent DNA helicase PcrA [K03657; EC 5.6.2.4]
* polA (SAG0389): DNA polymerase I [K02335; EC 2.7.7.7]
* ligA (SAG0850): DNA ligase, NAD-dependent [K01972; EC 6.5.1.2]
